One subsystem of Generated from BioCyc Pathway/Genome Database (SystemsBioinformatics/pub-data), a genome-scale metabolic model of Pseudomonas putida KT2440: 7 reactions and 11 genes.

1. 2-oxoisocaproate dehydrogenase, EC 1.2.4.4
   (S)-3-methyl-2-oxopentanoate + an [apo BCAA dehydrogenase E2 protein] N6-lipoyl-L-lysine + H+ <-> an [apo BCAA dehydrogenase E2 protein] N6-S-[2-methylbutanoyl]dihydrolipoyl-L-lysine + CO2  (CCO-CYTOSOL)
   Genes: (PP_4401) or (PP_4402) or (PP_4403) or (PP_4404)
   Note: BIOCYC: METHYLVALERATE-RXN

2. MBCOA-DHLIPOAMIDE-RXN, EC 2.3.1.168
   2-methylbutanoyl-CoA + an [apo BCAA dehydrogenase E2 protein] N6-dihydrolipoyl-L-lysine <-> an [apo BCAA dehydrogenase E2 protein] N6-S-[2-methylbutanoyl]dihydrolipoyl-L-lysine + coenzyme A  (CCO-CYTOSOL)
   Genes: (PP_4401) or (PP_4402) or (PP_4403) or (PP_4404)
   Note: BIOCYC: MBCOA-DHLIPOAMIDE-RXN

3. 2KETO-3METHYLVALERATE-RXN, EC 1.2.1.25
   (S)-3-methyl-2-oxopentanoate + NAD+ + coenzyme A <-> 2-methylbutanoyl-CoA + CO2 + NADH  (CCO-CYTOSOL)
   Genes: (PP_4401) or (PP_4402) or (PP_4403) or (PP_4404)
   Note: BIOCYC: 2KETO-3METHYLVALERATE-RXN

4. 2-METHYLACYL-COA-DEHYDROGENASE-RXN, EC 1.3.8.5
   2-methylbutanoyl-CoA + an oxidized electron-transfer flavoprotein + H+ -> (E)-2-methylcrotonoyl-CoA + a reduced electron-transfer flavoprotein  (CCO-CYTOSOL)
   Note: BIOCYC: 2-METHYLACYL-COA-DEHYDROGENASE-RXN

5. (2S,3S)-3-Hydroxy-2-methylbutanoyl-CoA hydro-liase, EC 4.2.1.17
   (E)-2-methylcrotonoyl-CoA + H2O -> (2S,3S)-3-hydroxy-2-methylbutanoyl-CoA  (CCO-CYTOSOL)
   Genes: (PP_2136) or (PP_2217) or (PP_3284)
   Note: BIOCYC: TIGLYLCOA-HYDROXY-RXN

6. 1.1.1.178-RXN
   (2S,3S)-3-hydroxy-2-methylbutanoyl-CoA + NAD+ -> 2-methylacetoacetyl-CoA + NADH + H+  (CCO-CYTOSOL)
   Genes: PP_2214
   Note: BIOCYC: 1.1.1.178-RXN

7. Propanoyl-CoA:acetyl-CoA C-acyltransferase, EC 2.3.1.9
   2-methylacetoacetyl-CoA + coenzyme A <-> propanoyl-CoA + acetyl-CoA  (CCO-CYTOSOL)
   Genes: (PP_2215) or (PP_3754) or (PP_4636)
   Note: BIOCYC: METHYLACETOACETYLCOATHIOL-RXN

Genes: PP_2136, PP_2217, PP_3284, PP_2215, PP_3754, PP_4636, PP_2214, PP_4401, PP_4402, PP_4403, PP_4404

Subsystem: L-isoleucine degradation I